166501.0 (lanl/friendlyNets): Reactions with no subsystem
Organism: Thermobaculum terrenum
179 reactions and 188 genes.

- => DNA replication in the cytosol. DNA replication, encoded by (ACZ41406.1 and ACZ40925.1 and ACZ41696.1 and ACZ41990.1 and ACZ42722.1 and ACZ41739.1 and ACZ40974.1 and ACZ41863.1 and ACZ41983.1 and ACZ41738.1 and ACZ41909.1 and (ACZ42324.1 or ACZ41522.1) and ACZ42267.1 and ACZ42293.1) or ACZ42741.1.
- 0.0251172 Phosphatidylglycerol dioctadecanoyl + 0.00309563 Stearoyllipoteichoic acid (n=24), linked, glucose substituted + 0.0251172 phosphatidylethanolamine dioctadecanoyl + 0.0251172 Stearoylcardiolipin (B. subtilis) + 0.00309563 Peptidoglycan polymer (n subunits) + 0.00309563 tcam + 0.00309563 Stearoyllipoteichoic acid (n=24), linked, D-alanine substituted + 0.0116907 dGTP + 0.00719528 S-Adenosyl-L-methionine + 0.409331 Glycine + 0.176189 L-Phenylalanine + RNA transcription + Protein biosynthesis + 0.00719528 Siroheme + 0.161028 L-Proline + 0.00719528 Calomide + 0.00719528 Mn2+ + 0.00719528 Tetrahydrofolate + 0.00719528 FAD + 0.0544956 L-Tryptophan + 0.0151845 TTP + 0.0424026 GTP + 0.00309563 glycerol teichoic acid (n=45), linked, unsubstituted + 0.11104 L-Tyrosine + 0.186842 L-Threonine + 0.00309563 Stearoyllipoteichoic acid (n=24), linked, unsubstituted + 0.267561 L-Alanine + 0.00719528 Sulfate + 0.0261242 CTP + 0.261005 L-Glutamine + 41.2914 ATP + 0.00719528 NADP + 0.056954 L-Cysteine + 0.00719528 Fe2+ + 0.00719528 BIOT + 0.193398 L-Arginine + 0.00719528 Heme + 0.00719528 Putrescine + 0.34746 L-Leucine + 0.00719528 UDP-N-acetylglucosamine + 0.00719528 CoA + 0.00719528 ACP + 0.00719528 Spermidine + 0.00309563 Stearoyllipoteichoic acid (n=24), linked, N-acetyl-D-glucosamine + 0.148326 L-Aspartate + 0.00719528 TPP + 0.00309563 glycerol teichoic acid (n=45), linked, D-ala substituted + 0.00719528 Mg + 0.00309563 Bactoprenyl diphosphate + 0.00719528 NAD + DNA replication + 0.261005 L-Glutamate + 0.0151845 dATP + 0.00719528 FMN + 0.00719528 Ca2+ + 0.00719528 K+ + 0.216753 L-Serine + 0.00719528 GSH + 0.00719528 Zn2+ + 0.00719528 Menaquinone 8 + 0.307716 L-Valine + 0.148326 L-Asparagine + 41.257 H+ + 0.0819482 L-Histidine + 0.113498 L-Methionine + 0.00719528 Cl- + 0.0116907 dCTP + 0.00719528 Riboflavin + 0.270429 L-Isoleucine + 0.0282247 UTP + 0.00719528 5-Methyltetrahydrofolate + 0.00719528 fe3 + 0.323695 L-Lysine + 0.00719528 10-Formyltetrahydrofolate + 0.00309563 glycerol teichoic acid (n=45), linked, glucose substituted + 0.00719528 Ubiquinone-8 + 0.00719528 Co2+ + 0.00719528 Cu2+ + 0.00719528 Pyridoxal phosphate + 0.00719528 2-Demethylmenaquinone 8 => 0.00719528 Dimethylbenzimidazole + Biomass + 0.00719528 Cobinamide + 41.2498 Phosphate + 0.00719528 apo-ACP + 41.257 ADP + 0.0123825 Peptidoglycan polymer (n-1 subunits) + 45.354 H2O + 0.184897 PPi in the cytosol. biomass, no gene assigned.
- Prenol-45n teichoic acid-glucose substituted + Peptidoglycan polymer (n-1 subunits) <=> glycerol teichoic acid (n=45), linked, glucose substituted + H+ + Undecaprenylphosphate in the cytosol. Teichoic acid (glucose substituted) export (EC 3.6.3.40), encoded by ACZ43686.1.
- Prenol-45n teichoic acid + Peptidoglycan polymer (n-1 subunits) <=> glycerol teichoic acid (n=45), linked, unsubstituted + H+ + Undecaprenylphosphate in the cytosol. Teichoic acid (unsubstituted) export (EC 3.6.3.40), encoded by ACZ43686.1.
- Prenol-45n teichoic acid-alanine substituted + Peptidoglycan polymer (n-1 subunits) <=> glycerol teichoic acid (n=45), linked, D-ala substituted + H+ + Undecaprenylphosphate in the cytosol. Teichoic acid (D-alanine substituted) export (EC 3.6.3.40), encoded by ACZ43686.1.
- Undecaprenyl-diphospho-N-acetylmuramoyl--N-acetylglucosamine-L-ala-D-glu-meso-2-6-diaminopimeloyl-D-ala-D-ala + Peptidoglycan polymer (n-1 subunits) => Bactoprenyl diphosphate + Peptidoglycan polymer (n subunits) in the cytosol. Peptidoglycan subunit synthesis, no gene assigned.
- gly-asp-L + H2O <=> Glycine + L-Aspartate in the cytosol. aminopeptidase (EC 3.4.13.18), encoded by ACZ41654.1 or ACZ41591.1 or ACZ42565.1 or ACZ42271.1.
- Gly-Phe + H2O <=> L-Phenylalanine + Glycine in the cytosol. Gly-Phe aminopeptidase (EC 3.4.11.2), encoded by ACZ41654.1 or ACZ41591.1 or ACZ42565.1 or ACZ42271.1.
- L-alanylglycine + H2O <=> L-Alanine + Glycine in the cytosol. aminopeptidase (EC 3.4.13.18), encoded by ACZ41654.1 or ACZ41591.1 or ACZ42565.1 or ACZ42271.1.
- Gly-Tyr + H2O <=> L-Tyrosine + Glycine in the cytosol. Gly-Try aminopeptidase (EC 3.4.11.2), encoded by ACZ41654.1 or ACZ41591.1 or ACZ42565.1 or ACZ42271.1.
- Gly-Gln + H2O <=> Glycine + L-Glutamine in the cytosol. aminopeptidase (EC 3.4.13.18), encoded by ACZ41654.1 or ACZ41591.1 or ACZ42565.1 or ACZ42271.1.
- Gly-Cys + H2O <=> Glycine + L-Cysteine in the cytosol. Gly-Cys aminopeptidase (EC 3.4.11.2), encoded by ACZ41654.1 or ACZ41591.1 or ACZ42565.1 or ACZ42271.1.
- gly-glu-L + H2O <=> L-Glutamate + Glycine in the cytosol. methionyl aminopeptidase, encoded by ACZ41654.1 or ACZ41591.1 or ACZ42565.1 or ACZ42271.1.
- L-Glutamate + 10-Formyltetrahydrofolate + ATP => Phosphate + 10-Formyl-THF-L-glutamate + ADP + H+ in the cytosol. 10-Formyltetrahydrofolate:L-glutamate ligase (ADP-forming) (EC 6.3.2.12, 6.3.2.17), encoded by ACZ41957.1 and ACZ41957.1.
- ala-L-glu-L + H2O <=> L-Glutamate + L-Alanine in the cytosol. methionyl aminopeptidase, encoded by ACZ41654.1 or ACZ41591.1 or ACZ42565.1 or ACZ42271.1.
- L-Glutamate + H+ + L-3-Cyanoalanine => gamma-Glutamyl-3-aminopropiononitrile + H2O + CO2 in the cytosol. gamma-glutamyltranspeptidase family protein (EC 2.3.2.2), encoded by ACZ41385.1.
- ala-L-Thr-L + H2O <=> L-Threonine + L-Alanine in the cytosol. methionyl aminopeptidase, encoded by ACZ41654.1 or ACZ41591.1 or ACZ42565.1 or ACZ42271.1.
- Ala-Gln + H2O <=> L-Alanine + L-Glutamine in the cytosol. aminopeptidase (EC 3.4.13.18), encoded by ACZ41654.1 or ACZ41591.1 or ACZ42565.1 or ACZ42271.1.
- ala-L-asp-L + H2O <=> L-Alanine + L-Aspartate in the cytosol. aminopeptidase (EC 3.4.13.18), encoded by ACZ41654.1 or ACZ41591.1 or ACZ42565.1 or ACZ42271.1.
- Ala-His + H2O <=> L-Alanine + L-Histidine in the cytosol. aminopeptidase (EC 3.4.13.18), encoded by ACZ41654.1 or ACZ41591.1 or ACZ42565.1 or ACZ42271.1.
- met-L-ala-L + H2O + H+ <=> L-Alanine + L-Methionine in the cytosol. methionyl aminopeptidase, encoded by ACZ41654.1 or ACZ41591.1 or ACZ42565.1 or ACZ42271.1.
- Gly-Met + H2O <=> Glycine + L-Methionine in the cytosol. aminopeptidase (EC 3.4.13.18), encoded by ACZ41654.1 or ACZ41591.1 or ACZ42565.1 or ACZ42271.1.
- Gly-Leu + H2O <=> Glycine + L-Leucine in the cytosol. Gly-Leu aminopeptidase (EC 3.4.11.2), encoded by ACZ41654.1 or ACZ41591.1 or ACZ42565.1 or ACZ42271.1.
- gly-asn-L + H2O <=> Glycine + L-Asparagine in the cytosol. methionyl aminopeptidase, encoded by ACZ41654.1 or ACZ41591.1 or ACZ42565.1 or ACZ42271.1.
- Cystathionine + Succinate + H+ <=> L-Cysteine + O-Succinyl-L-homoserine in the cytosol. O-Succinyl-L-homoserine succinate-lyase (adding cysteine) (EC 2.5.1.48), encoded by ACZ42120.1.
- Succinylbenzoyl-CoA => CoA + 1-4-Dihydroxy-2-naphthoate in the cytosol. O-Succinylbenzoyl-CoA 1,4-dihydroxy-2-naphthoate-lyase (EC 4.1.3.36), encoded by ACZ42139.1.
- FADH2 + Ubiquinone-8 => FAD + H+ + Ubiquinol-8 in the cytosol. succinate dehyrdogenase, encoded by ACZ41703.1 or ACZ41704.1.
- Myristoyl-ACP + 1-tetradecanoyl-sn-glycerol 3-phosphate + H+ => ACP + 1,2-ditetradecanoyl-sn-glycerol 3-phosphate in the cytosol. 1-tetradecanoyl-sn-glycerol 3-phosphate O-acyltransferase (n-C14:0) (EC 2.3.1.51), encoded by ACZ41604.1.
- hexadecenoate + ATP + ACP => Hexadecenoyl-ACP + PPi + AMP + 2 H+ in the cytosol. acyl-[acyl-carrier-protein] synthetase  (n-C16:1) (EC 6.2.1.20), encoded by ACZ42547.1.
- ddca + ATP + ACP => PPi + AMP + H+ + Dodecanoyl-ACP in the cytosol. laurate-[acyl-carrier-protein] ligase (EC 6.2.1.20), encoded by ACZ42547.1.
- Glycerol-3-phosphate + Dodecanoyl-ACP => 1-dodecanoyl-sn-glycerol 3-phosphate + ACP in the cytosol. glycerol-3-phosphate acyltransferase (C12:0) (EC 2.3.1.15), encoded by ACZ42547.1.
- tetradecenoate + ATP + ACP => PPi + AMP + 2 H+ + Tetradecenoyl-ACP in the cytosol. acyl-[acyl-carrier-protein] synthetase  (n-C14:1) (EC 6.2.1.20), encoded by ACZ42547.1.
- Tetradecenoyl-ACP + 2 H+ + Glycerol-3-phosphate => 1-tetradec-7-enoyl-sn-glycerol 3-phosphate + ACP in the cytosol. glycerol-3-phosphate acyltransferase (C14:1) (EC 2.3.1.15), encoded by ACZ42547.1.
- CTP + 1,2-ditetradecanoyl-sn-glycerol 3-phosphate => PPi + H+ + CDP-1,2-ditetradecanoylglycerol in the cytosol. CDP-diacylglycerol synthetase (n-C14:0) (EC 2.7.7.41), encoded by ACZ42421.1.
- CDP-1,2-ditetradecanoylglycerol + Glycerol-3-phosphate <=> Phosphatidylglycerophosphate ditetradecanoyl + CMP in the cytosol. Phosphatidylglycerol synthase (n-C14:0) (EC 2.7.8.5), encoded by ACZ42178.1.
- 1,2-diisohexadecanoyl-sn-glycerol 3-phosphate + CTP => CDP-1,2-diisohexadecanoylglycerol + PPi + H+ in the cytosol. isohexadecanoyl-phosphatidate cytidylyltransferase (EC 2.7.7.41), encoded by ACZ42421.1.
- Glycerol-3-phosphate + CDP-1,2-diisohexadecanoylglycerol <=> Diisohexadecanoylphosphatidylglycerophosphate + CMP in the cytosol. isohexadecanoyl-CDPdiacylglycerol:sn-glycerol-3-phosphate 3-phosphatidyltransferase (EC 2.7.8.5), encoded by ACZ42178.1.
- 12-methyl-3-hydroxy-tetra-decanoyl-ACP <=> 12-methyl-trans-tetra-dec-2-enoyl-ACP + H2O in the cytosol. 12-methyl-3-hydroxy-tetra-decanoyl-ACP hydro-lyase (EC 4.2.1.0), encoded by ACZ41594.1.
- LACT + H2O <=> Galactose + D-Glucose in the cytosol. Lactose galactohydrolase (EC 3.2.1.108, 3.2.1.23), encoded by ACZ43405.1 or ACZ43355.1 or ACZ41351.1 or ACZ43341.1 or ACZ43530.1.
- Maltopentaose + H2O <=> Maltotetraose + D-Glucose in the cytosol. Maltodextrin glucosidase (maltopentaose), encoded by ACZ42381.1.
- H2O + Maltohexaose <=> D-Glucose + Maltopentaose in the cytosol. Maltodextrin glucosidase (maltohexaose), encoded by ACZ42381.1.
- D-Glucose <=> D-Fructose in the cytosol. D-glucose aldose-ketose-isomerase (EC 5.3.1.5), encoded by ACZ41903.1.
- D-Fructose + ATP => ADP + H+ + D-fructose-6-phosphate in the cytosol. ATP:D-fructose 6-phosphotransferase (EC 2.7.1.1, 2.7.1.4), encoded by ACZ41086.1.
- D-mannose-6-phosphate <=> D-fructose-6-phosphate in the cytosol. D-mannose-6-phosphate aldose-ketose-isomerase (EC 5.3.1.8), encoded by ACZ41386.1.
- Maltose + Maltohexaose <=> Maltoheptaose + D-Glucose in the cytosol. Amylomaltase (maltohexaose) (EC 2.4.1.25), encoded by ACZ41166.1.
- Phosphate + Maltopentaose <=> Glucose-1-phosphate + Maltotetraose in the cytosol. Maltodextrin phosphorylase (maltopentaose), encoded by ACZ41795.1.
- Glycogen + Phosphate <=> glycogen(n-1) + Glucose-1-phosphate in the cytosol. 1,4-alpha-glucan-branching enzyme, encoded by ACZ41795.1.
- Phosphate + Maltohexaose <=> Glucose-1-phosphate + Maltopentaose in the cytosol. Maltodextrin phosphorylase (maltohexaose), encoded by ACZ41795.1.
- S-Adenosyl-L-methionine + Tetrahydropteroyltri-L-glutamate => S-Adenosyl-homocysteine + 5-Methyltetrahydropteroyltri-L-glutamate + H+ in the cytosol. Methyltransferase (EC 2.1.1.-), encoded by ACZ42096.1.
- trans-Aconitate + S-Adenosyl-L-methionine <=> (E)-3-(Methoxycarbonyl)pent-2-enedioate + S-Adenosyl-homocysteine in the cytosol. S-adenosyl-L-methionine:(E)-prop-1-ene-1,2,3-tricarboxylate 2'-O-methyltransferase (EC 2.1.1.144), encoded by ACZ43074.1.
- 1,2-ditetradec-7-enoyl-sn-glycerol 3-phosphate + CTP => CDP-1,2-ditetradec-7-enoylglycerol + PPi + H+ in the cytosol. CDP-diacylglycerol synthetase (n-C14:1) (EC 2.7.7.41), encoded by ACZ42421.1.
- Glycerol-3-phosphate + CDP-1,2-ditetradec-7-enoylglycerol <=> Phosphatidylglycerophosphate ditetradec-7-enoyl + CMP in the cytosol. Phosphatidylglycerol synthase (n-C14:1) (EC 2.7.8.5), encoded by ACZ42178.1.
- Glycerophosphoglycerol + H2O => Glycerol + H+ + Glycerol-3-phosphate in the cytosol. Glycerophosphodiester phosphodiesterase (Glycerophosphoglycerol) (EC 3.1.4.46), encoded by ACZ43616.1 or ACZ42861.1.
- Glycerol-3-phosphate + CDP-1,2-diisopentadecanoylglycerol <=> Diisopentadecanoylphosphatidylglycerophosphate + CMP in the cytosol. isopentadecanoyl-CDPdiacylglycerol:sn-glycerol-3-phosphate 3-phosphatidyltransferase (EC 2.7.8.5), encoded by ACZ42178.1.
- CDP-1,2-dianteisopentadecanoylglycerol + Glycerol-3-phosphate <=> Dianteisopentadecanoylphosphatidylglycerophosphate + CMP in the cytosol. anteisopentadecanoyl-CDPdiacylglycerol:sn-glycerol-3-phosphate 3-phosphatidyltransferase (EC 2.7.8.5), encoded by ACZ42178.1.
- CDP-1,2-dihexadecanoylglycerol + Glycerol-3-phosphate <=> Phosphatidylglycerophosphate dihexadecanoyl + CMP in the cytosol. Phosphatidylglycerol synthase (n-C16:0) (EC 2.7.8.5), encoded by ACZ42178.1.
- CDP-1,2-dioctadec-11-enoylglycerol + Glycerol-3-phosphate <=> Phosphatidylglycerophosphate dioctadec-11-enoyl + CMP in the cytosol. Phosphatidylglycerol synthase (n-C18:1) (EC 2.7.8.5), encoded by ACZ42178.1.
- Glycerol-3-phosphate + CDP-1,2-dioctadecanoylglycerol <=> Phosphatidylglycerophosphate dioctadecanoyl + CMP in the cytosol. Phosphatidylglycerol synthase (n-C18:0) (EC 2.7.8.5), encoded by ACZ42178.1.
- H2O + Phosphatidylglycerophosphate dioctadecanoyl => Phosphate + H+ + Phosphatidylglycerol dioctadecanoyl in the cytosol. phosphatidylglycerol phosphate phosphatase (n-C18:0) (EC 3.1.3.27), no gene assigned.
- 2 Phosphatidylglycerol dioctadecanoyl => Glycerol + Stearoylcardiolipin (B. subtilis) in the cytosol. stearoyl-cardiolipin synthase, no gene assigned.
- Glycerophosphoserine + H2O <=> L-Serine + H+ + Glycerol-3-phosphate in the cytosol. Glycerophosphodiester phosphodiesterase (Glycerophosphoserine) (EC 3.1.4.46), encoded by ACZ43616.1 or ACZ42861.1.
- L-Serine + CDP-1,2-dioctadecanoylglycerol => CMP + 2 H+ + phosphatidylserine dioctadecanoyl in the cytosol. Phosphatidylserine syntase (n-C18:0) (EC 2.7.8.8), no gene assigned.
- phosphatidylserine dioctadecanoyl + 2 H+ => CO2 + phosphatidylethanolamine dioctadecanoyl in the cytosol. Phosphatidylserine decarboxylase (n-C18:0) (EC 4.1.1.65), no gene assigned.
- Glycerol-3-phosphate + CDP-1,2-dianteisoheptadecanoylglycerol <=> Dianteisoheptadecanoylphosphatidylglycerophosphate + CMP in the cytosol. anteisoheptadecanoyl-CDPdiacylglycerol:sn-glycerol-3-phosphate 3-phosphatidyltransferase (EC 2.7.8.5), encoded by ACZ42178.1.
- CDP-1,2-diisoheptadecanoylglycerol + Glycerol-3-phosphate <=> Diisoheptadecanoylphosphatidylglycerophosphate + CMP in the cytosol. isoheptadecanoyl-CDPdiacylglycerol:sn-glycerol-3-phosphate 3-phosphatidyltransferase (EC 2.7.8.5), encoded by ACZ42178.1.
- Palmitoyl-ACP + 2 H+ + Glycerol-3-phosphate => 1-hexadecanoyl-sn-glycerol 3-phosphate + ACP in the cytosol. glycerol-3-phosphate acyltransferase (C16:0) (EC 2.3.1.15), encoded by ACZ42547.1.
- Glycerol-3-phosphate + CDP-1,2-diisotetradecanoylglycerol <=> Diisotetradecanoylphosphatidylglycerophosphate + CMP in the cytosol. isotetradecanoyl-CDPdiacylglycerol:sn-glycerol-3-phosphate 3-phosphatidyltransferase (EC 2.7.8.5), encoded by ACZ42178.1.
- Glycerol-3-phosphate + CDP-1,2-didodecanoylglycerol <=> Phosphatidylglycerophosphate didodecanoyl + CMP in the cytosol. Phosphatidylglycerol synthase (n-C12:0) (EC 2.7.8.5), encoded by ACZ42178.1.
- Glycerol-3-phosphate + CDP-1,2-dihexadec-9-enoylglycerol <=> Phosphatidylglycerophosphate dihexadec-9-enoyl + CMP in the cytosol. Phosphatidylglycerol synthase (n-C16:1) (EC 2.7.8.5), encoded by ACZ42178.1.
- FMNH2 + Sulfoacetate + O2 => Glyoxalate + FMN + Sulfite + H2O + H+ in the cytosol. FMNH2-dependent monooxygenase (sulfoacetate), encoded by ACZ43124.1.
- H2O + NAD + Glyoxalate <=> Oxalate + NADH + 2 H+ in the cytosol. aldehyde dehydrogenase (glyoxylate, NAD), encoded by ACZ41134.1 or ACZ42147.1.
- Glycolate + Ubiquinone-8 <=> Glyoxalate + Ubiquinol-8 in the cytosol. Glycolate oxidase, encoded by (ACZ41331.1 or ACZ41082.1) and ACZ41083.1 and (ACZ41486.1 or ACZ41084.1).
- NH3 + Glyoxalate => H2O + Iminoglycine in the cytosol. RXN-13329, no gene assigned.
- 7-methyl-3-hydroxy-octanoyl-ACP <=> 7-methyl-trans-oct-2-enoyl-ACP + H2O in the cytosol. 7-methyl-3-hydroxy-octanoyl-ACP hydro-lyase (EC 4.2.1.0), encoded by ACZ41594.1.
- UTP + Pyruvate => UDP + Phosphoenolpyruvate + H+ in the cytosol. UTP:pyruvate 2-O-phosphotransferase (EC 2.7.1.40), encoded by ACZ42607.1.
- TTP + NAD => dTDP + NADP + H+ in the cytosol. NAD kinase (dTTP) (EC 2.7.1.23), encoded by ACZ41872.1.
- Palmitoyllipoteichoic acid (n=24), linked, unsubstituted + 24 UDP-N-acetylglucosamine <=> Palmitoyllipoteichoic acid (n=24), linked, N-acetyl-D-glucosamine + 24 UDP in the cytosol. palmitoyl-lipoteichoic acid synthesis (n=24), linked, N-acetylglucosamine substituted (EC 2.7.8.-), encoded by ACZ41924.1.
- gly-pro-L + H2O => L-Proline + Glycine in the cytosol. methionyl aminopeptidase, encoded by ACZ41654.1 or ACZ41591.1 or ACZ42565.1 or ACZ42271.1.
- L-Proline + Ubiquinone-8 => H+ + 1-Pyrroline-5-carboxylate + Ubiquinol-8 in the cytosol. proline oxidase (EC 1.5.1.2), encoded by ACZ41517.1.
- 1,2-diisotetradecanoyl-sn-glycerol 3-phosphate + CTP => CDP-1,2-diisotetradecanoylglycerol + PPi + H+ in the cytosol. isotetradecanoyl-phosphatidate cytidylyltransferase (EC 2.7.7.41), encoded by ACZ42421.1.
- Anteisopentadecanoyllipoteichoic acid (n=24), linked, unsubstituted + 24 UDP-N-acetylglucosamine <=> Anteisopentadecanoyllipoteichoic acid (n=24), linked, N-acetyl-D-glucosamine + 24 UDP in the cytosol. anteisopentadecanoyl-lipoteichoic acid synthesis (n=24), linked, N-acetylglucosamine substituted (EC 2.7.8.-), encoded by ACZ41924.1.
- Undecaprenyl-diphospho-N-acetylmuramoyl-(N-acetylglucosamine)-L-alanyl-D-glutamyl-L-lysyl-D-alanyl-D-alanine + ATP + NH3 => Undecaprenyl-diphospho-N-acetylmuramoyl-(N-acetylglucosamine)-L-alanyl-D-glutaminyl-L-lysyl-D-alanyl-D-alanine + ADP + Phosphate + H+ in the cytosol. Undecaprenyl-diphospho-N-acetylmuramoyl-(N-acetylglucosamine)- (EC 6.3.1.2), encoded by ACZ42297.1 or ACZ42296.1.
- Inositol 1-phosphate <=> D-glucose-6-phosphate in the cytosol. myo-Inositol-1-phosphate synthase, encoded by ACZ41316.1.
- H2O + Arbutin-6P <=> D-glucose-6-phosphate + Quinol in the cytosol. Arbutin 6-phosphate glucohydrolase (EC 3.2.1.86), encoded by ACZ43033.1.
- APS + trdrd => AMP + H+ + Sulfite + trdox in the cytosol. AMP,sulfite:thioredoxin-disulfide oxidoreductase(adenosine-5'-phosphosulfate-forming) (EC 1.8.4.10), encoded by ACZ40960.1.
- dATP + H+ + GMP <=> dADP + GDP in the cytosol. guanylate kinase (GMP:dATP), encoded by ACZ42544.1.
- 6-methyl-3-hydroxy-octanoyl-ACP <=> 6-methyl-trans-oct-2-enoyl-ACP + H2O in the cytosol. 6-methyl-3-hydroxy-octanoyl-ACP hydro-lyase (EC 4.2.1.0), encoded by ACZ41594.1.
- => RNA transcription in the cytosol. RNA transcription, encoded by (ACZ41626.1 or ACZ41625.1) and ACZ41837.1 and (ACZ42742.1 or ACZ41287.1 or ACZ41036.1 or ACZ41674.1 or ACZ41989.1 or ACZ41590.1) and ACZ41659.1 and (ACZ41626.1 or ACZ41625.1) and ACZ41829.1.
- two linked disacharide pentapeptide and tetrapeptide murein units (uncrosslinked, middle of chain) + H2O <=> D-Alanine + two linked disacharide tetrapeptide murein units (uncrosslinked, middle of chain) in the cytosol. murein D,D-carboxypeptidase (murein5p4p) (periplasm) (EC 3.4.16.4), encoded by ACZ41607.1.
- two disacharide linked murein units, pentapeptide crosslinked tetrapeptide (A2pm->D-ala) (middle of chain) + H2O <=> D-Alanine + two disacharide linked murein units, tetrapeptide corsslinked tetrapeptide (A2pm->D-ala) (middle of chain) in the cytosol. murein D,D-carboxypeptidase (murein5px4p) (periplasm) (EC 3.4.16.4), encoded by ACZ41607.1.
- 45 ATP + 45 D-Alanine + Prenol-45n teichoic acid => 45 PPi + 45 AMP + 90 H+ + Prenol-45n teichoic acid-alanine substituted in the cytosol. D-alanine-poly(phosphoribitol) ligase (EC 6.1.1.13), no gene assigned.
- 24 ATP + 24 D-Alanine + Stearoyllipoteichoic acid (n=24), linked, unsubstituted => 24 PPi + 24 AMP + 48 H+ + Stearoyllipoteichoic acid (n=24), linked, D-alanine substituted in the cytosol. stearoyl-lipoteichoic acid synthesis (n=24), unlinked, D-alanine substituted, no gene assigned.
- two disacharide linked murein units, tetrapeptide corsslinked tetrapeptide (A2pm->D-ala) (middle of chain) + H2O <=> two linked disacharide tetrapeptide murein units (uncrosslinked, middle of chain) in the cytosol. murein D,D-endopeptidase (murein4px4p) (periplasm), encoded by ACZ41607.1.
- (R)-3-hydroxy-cis-vacc-11-enoyl-[acyl-carrier protein] <=> trans-3-cis-11-vacceoyl-[acyl-carrier protein] + H2O in the cytosol. 3-hydroxyacyl-[acyl-carrier-protein] dehydratase (n-C18:1) (EC 4.2.1.61), encoded by ACZ41594.1.
- 4 Cytochrome c2+ + O2 + 4 H+ => 4 Cytochrome c3+ + 2 H2O in the cytosol. Ferrocytochrome-c:oxygen oxidoreductase (EC 1.7.2.1, 1.9.3.1), encoded by ACZ42492.1 or ACZ42491.1 or ACZ42493.1 or ACZ41435.1 or ACZ42494.1.
- 1,2-didodecanoyl-sn-glycerol 3-phosphate + CTP => CDP-1,2-didodecanoylglycerol + PPi + H+ in the cytosol. CDP-diacylglycerol synthetase (n-C12:0) (EC 2.7.7.41), encoded by ACZ42421.1.
- Ala-Leu + H2O => L-Alanine + L-Leucine in the cytosol. aminopeptidase (EC 3.4.13.18), encoded by ACZ41654.1 or ACZ41591.1 or ACZ42565.1 or ACZ42271.1.
- Pyruvate + CTP => Phosphoenolpyruvate + H+ + CDP in the cytosol. CTP:pyruvate 2-O-phosphotransferase (EC 2.7.1.40), encoded by ACZ42607.1.
- => Protein biosynthesis in the cytosol. Protein biosynthesis, encoded by (ACZ42148.1 and ACZ40931.1 and ACZ41098.1 and ACZ41697.1 and (ACZ43481.1 or ACZ42735.1) and ACZ42727.1 and ACZ41635.1 and ACZ41410.1 and ACZ41650.1 and ACZ41648.1 and ACZ42426.1 and ACZ41972.1 and ACZ41645.1 and ACZ41685.1 and ACZ41043.1 and ACZ41657.1 and ACZ41663.1 and ACZ41867.1 and ACZ41639.1 and ACZ42552.1 and ACZ41684.1 and ACZ41636.1 and ACZ41631.1 and ACZ40981.1 and ACZ41662.1 and ACZ41632.1 and ACZ42389.1 and ACZ42620.1 and ACZ41359.1 and ACZ41642.1 and ACZ41721.1 and ACZ42720.1 and ACZ42160.1 and ACZ41634.1 and ACZ40982.1 and ACZ41644.1 and ACZ41894.1 and ACZ41651.1 and ACZ42182.1 and ACZ41633.1 and ACZ41925.1 and ACZ42732.1 and ACZ41011.1 and ACZ41638.1 and ACZ41860.1 and ACZ41864.1 and ACZ41641.1 and ACZ42540.1 and ACZ42728.1 and ACZ41647.1 and ACZ41646.1 and ACZ41695.1 and ACZ41656.1 and ACZ41628.1 and ACZ41688.1 and ACZ42696.1 and ACZ41649.1 and ACZ41660.1 and ACZ43160.1 and ACZ40999.1 and ACZ41411.1 and ACZ42559.1 and ACZ41627.1 and ACZ41687.1 and ACZ41658.1 and ACZ41637.1 and ACZ41896.1 and ACZ41640.1 and ACZ41409.1 and ACZ41643.1) or ACZ42726.1 or ACZ42541.1 or ACZ41967.1 or ACZ42729.1.
- 1,2-dihexadec-9-enoyl-sn-glycerol 3-phosphate + CTP => CDP-1,2-dihexadec-9-enoylglycerol + PPi + H+ in the cytosol. CDP-diacylglycerol synthetase (n-C16:1) (EC 2.7.7.41), encoded by ACZ42421.1.
- 1,2-dianteisopentadecanoyl-sn-glycerol 3-phosphate + CTP => PPi + H+ + CDP-1,2-dianteisopentadecanoylglycerol in the cytosol. anteisopentadecanoyl-phosphatidate cytidylyltransferase (EC 2.7.7.41), encoded by ACZ42421.1.
- N-Acetyl-D-glucosamine(anhydrous)N-Acetylmuramyl-tripeptide + H2O <=> L-alanine-D-glutamate-meso-2,6-diaminoheptanedioate + N-Acetyl-D-glucosamine(anhydrous)N-Acetylmuramic acid in the cytosol. N-Acetyl-D-glucosamine(anhydrous)N-Acetylmuramyl-tripeptide amidase, encoded by ACZ43003.1.
- 1,6-anhydrous-N-Acetylmuramyl-tripeptide + H2O <=> L-alanine-D-glutamate-meso-2,6-diaminoheptanedioate + 1,6-anhydrous-N-Acetylmuramate in the cytosol. anhydrous-N-Acetylmuramyl-tripeptide amidase, encoded by ACZ43003.1.
- 1,6-anhydrous-N-Acetylmuramate + H2O + ATP => MurNAc 6-phosphate + ADP in the cytosol. 1,6-anhydrous-N-Acetylmuramate kinase, encoded by ACZ43048.1.
- 1,6-anhydrous-N-Acetylmuramyl-tetrapeptide + H2O <=> L-alanine-D-glutamate-meso-2,6-diaminoheptanedioate-D-alanine + 1,6-anhydrous-N-Acetylmuramate in the cytosol. anhydrous-N-Acetylmuramyl-tetrapeptide amidase, encoded by ACZ43003.1.
- N-Acetyl-D-glucosamine(anhydrous)N-Acetylmuramyl-tetrapeptide + H2O <=> L-alanine-D-glutamate-meso-2,6-diaminoheptanedioate-D-alanine + N-Acetyl-D-glucosamine(anhydrous)N-Acetylmuramic acid in the cytosol. N-Acetyl-D-glucosamine(anhydrous)N-Acetylmuramyl-tetrapeptide amidase, encoded by ACZ43003.1.
- butanesulfonate + O2 + FMNH2 => Butanal + H2O + FMN + H+ + Sulfite in the cytosol. FMNH2-dependent monooxygenase (butanesulfonate) (EC 1.14.14.5), encoded by ACZ43124.1.
- 1-Deoxy-D-xylulose + ATP => ADP + H+ + 1-deoxy-D-xylulose5-phosphate in the cytosol. 1-Deoxy-D-xylulose kinase (EC 2.7.1.-), encoded by ACZ41333.1.
- H2O + 1,3-Bisphospho-D-glycerate => Phosphate + H+ + 3-Phosphoglycerate in the cytosol. 3-Phospho-D-glyceroyl phosphate phosphohydrolase (EC 3.6.1.7), encoded by ACZ42153.1.
- Octadecenoyl-ACP + 1-octadec-11-enoyl-sn-glycerol 3-phosphate + H+ => 1,2-dioctadec-11-enoyl-sn-glycerol 3-phosphate + ACP in the cytosol. 1-octadec-7-enoyl-sn-glycerol 3-phosphate O-acyltransferase (n-C18:1) (EC 2.3.1.51), encoded by ACZ41604.1.
- CTP + 1,2-dioctadec-11-enoyl-sn-glycerol 3-phosphate => PPi + H+ + CDP-1,2-dioctadec-11-enoylglycerol in the cytosol. CDP-diacylglycerol synthetase (n-C18:1) (EC 2.7.7.41), encoded by ACZ42421.1.
- 13-methyl-3-hydroxy-tetra-decanoyl-ACP <=> 13-methyl-trans-tetra-dec-2-enoyl-ACP + H2O in the cytosol. 13-methyl-3-hydroxy-tetra-decanoyl-ACP hydro-lyase (EC 4.2.1.0), encoded by ACZ41594.1.
- H2O + Salicin-6P => D-glucose-6-phosphate + Saligenin in the cytosol. 6-phospho-beta-glucosidase, encoded by ACZ43033.1.
- 1,2-dianteisoheptadecanoyl-sn-glycerol 3-phosphate + CTP => CDP-1,2-dianteisoheptadecanoylglycerol + PPi + H+ in the cytosol. anteisoheptadecanoyl-phosphatidate cytidylyltransferase (EC 2.7.7.41), encoded by ACZ42421.1.
- R-3-Hydroxyoctadecanoyl-acyl-carrierprotein- <=> trans-octadec-2-enoyl-[acyl-carrier protein] + H2O in the cytosol. 3-hydroxyacyl-[acyl-carrier-protein] dehydratase (n-C18:0) (EC 4.2.1.61), encoded by ACZ41594.1.
- hexadecanoyl-acp + Malonyl-acyl-carrierprotein- => CO2 + ACP + 3-Oxooctodecanoyl-ACP in the cytosol. 3-Oxooctodecanoyl-ACP:malonyl-[acyl-carrier-protein] C-acyltransferase (decarboxylating) (EC 2.3.1.0), encoded by ACZ40944.1 or ACZ42265.1 or ACZ40937.1.
- 3-Oxooctodecanoyl-ACP + NADPH + H+ <=> 3-Hydroxyoctodecanoyl-ACP + NADP in the cytosol. 3-Hydroxyoctodecanoyl-ACP:NADP+ oxidoreductase (EC 1.1.1.0), encoded by ACZ40935.1.
- 3-Hydroxyoctodecanoyl-ACP <=> H2O + trans-Octodec-2-enoyl-ACP in the cytosol. trans-Octodec-2-enoyl-ACP hydro-lyase (EC 4.2.1.0), encoded by ACZ41594.1.
- trans-Octodec-2-enoyl-ACP + NADPH + H+ => Octodecanoyl-ACP + NADP in the cytosol. Octodecanoyl-ACP:NADP+ oxidoreductase (A-specific) (EC 1.3.1.0), encoded by ACZ41883.1.
- Isopentadecanoyllipoteichoic acid (n=24), linked, unsubstituted + 24 UDP-N-acetylglucosamine <=> Isopentadecanoyllipoteichoic acid (n=24), linked, N-acetyl-D-glucosamine + 24 UDP in the cytosol. isopentadecanoyl-lipoteichoic acid synthesis (n=24), linked, N-acetylglucosamine substituted (EC 2.7.8.-), encoded by ACZ41924.1.
- Taurine + O2 + FMNH2 => H2O + FMN + H+ + Sulfite + Aminoacetaldehyde in the cytosol. FMN-dependent monooxygenase (taurine) (EC 1.14.14.5), encoded by ACZ43124.1.
- Aminoacetaldehyde + H2O + NAD => NADH + Glycine + 2 H+ in the cytosol. aldehyde dehydrogenase (aminoacetaldehyde, NAD), encoded by ACZ41134.1 or ACZ42147.1.
- 9-methyl-3-hydroxy-decanoyl-ACP <=> 9-methyl-trans-dec-2-enoyl-ACP + H2O in the cytosol. 9-methyl-3-hydroxy-decanoyl-ACP hydro-lyase (EC 4.2.1.0), encoded by ACZ41594.1.
- 1,2-dihexadecanoyl-sn-glycerol 3-phosphate + CTP => PPi + H+ + CDP-1,2-dihexadecanoylglycerol in the cytosol. CDP-diacylglycerol synthetase (n-C16:0) (EC 2.7.7.41), encoded by ACZ42421.1.
- O2 + FMNH2 + ethanesulfonate => H2O + FMN + H+ + Acetaldehyde + Sulfite in the cytosol. FMNH2-dependent monooxygenase (ethanesulfonate), encoded by ACZ43124.1.
- H2O + Glycerone-phosphate => Phosphate + Glycerone in the cytosol. Glycerone phosphate phosphohydrolase (alkaline optimum) (EC 3.1.3.1, 3.1.3.2), encoded by ACZ41809.1 or ACZ43205.1 or ACZ42933.1.
- 1,2-diisopentadecanoyl-sn-glycerol 3-phosphate + CTP => PPi + H+ + CDP-1,2-diisopentadecanoylglycerol in the cytosol. isopentadecanoyl-phosphatidate cytidylyltransferase (EC 2.7.7.41), encoded by ACZ42421.1.
- NAD + Dihydrolipoamide <=> NADH + H+ + Lipoamide in the cytosol. Dihydrolipoamide:NAD+ oxidoreductase (EC 1.8.1.4), encoded by ACZ42357.1.
- Isohexadecanoyllipoteichoic acid (n=24), linked, unsubstituted + 24 UDP-N-acetylglucosamine <=> Isohexadecanoyllipoteichoic acid (n=24), linked, N-acetyl-D-glucosamine + 24 UDP in the cytosol. isohexadecanoyl-lipoteichoic acid synthesis (n=24), linked, N-acetylglucosamine substituted (EC 2.7.8.-), encoded by ACZ41924.1.
- three disacharide linked murein units (tetrapeptide crosslinked tetrapeptide (A2pm->D-ala) & tetrapeptide corsslinked tetrapeptide (A2pm->D-ala)) (middle of chain) + H2O <=> three disacharide linked murein units (tetrapeptide crosslinked tetrapeptide (A2pm->D-ala), one uncrosslinked tetrapaptide) (middle of chain) in the cytosol. murein D,D-endopeptidase (murein4px4px4p) (periplasm), encoded by ACZ41607.1.
- O2 + FMNH2 + Isethionate => H2O + FMN + H+ + Sulfite + Glycolaldehyde in the cytosol. FMNH2-dependent monooxygenase (EC 1.14.14.5), encoded by ACZ43124.1.
- NAD + Glycolaldehyde => NADH + Glycolate in the cytosol. GLYCOLALD-DEHYDROG-RXN, no gene assigned.
- Glycolate + Menaquinone 8 => Glyoxalate + Menaquinol 8 in the cytosol. Glycolate oxidase, encoded by (ACZ41331.1 or ACZ41082.1) and ACZ41083.1 and (ACZ41486.1 or ACZ41084.1).
- Fumarate + Menaquinol 8 <=> Succinate + Menaquinone 8 in the cytosol. fumarate reductase (EC 1.3.99.1), encoded by ACZ41703.1 and ACZ41704.1.
- Fumarate + 2-Demethylmenaquinol 8 <=> Succinate + 2-Demethylmenaquinone 8 in the cytosol. fumarate reductase (EC 1.3.99.1), encoded by ACZ41703.1 and ACZ41704.1.
- 2-Demethylmenaquinone 8 + NADH + H+ => NAD + 2-Demethylmenaquinol 8 in the cytosol. quinone reductase (EC 1.6.5.2, 1.6.5.3), encoded by ACZ43019.1 or ACZ41000.1 or ACZ41511.1.
- Glycolate + 2-Demethylmenaquinone 8 => Glyoxalate + 2-Demethylmenaquinol 8 in the cytosol. Glycolate oxidase, encoded by (ACZ41331.1 or ACZ41082.1) and ACZ41083.1 and (ACZ41486.1 or ACZ41084.1).
- Menaquinone 8 + NADH + H+ => Menaquinol 8 + NAD in the cytosol. NADH dehydrogenase (menaquinone-8 & 0 protons) (EC 1.6.5.3), encoded by ACZ43019.1 or ACZ41000.1 or ACZ41511.1.
- S-Dihydroorotate + Menaquinone 8 => Orotate + Menaquinol 8 in the cytosol. dihydroorotic acid (menaquinone-8) (EC 1.3.3.1), encoded by ACZ41247.1.
- cellobiose 6-phoshate + H2O => D-Glucose + D-glucose-6-phosphate in the cytosol. 6-phospho-beta-D-glucosyl-(1->4)-D-glucose 6-phosphoglucohydrolase (EC 3.2.1.86), encoded by ACZ43033.1.
- ATP + NH3 + Undecaprenyl-diphospho-N-acetylmuramoyl--N-acetylglucosamine-L-ala-D-glu-meso-2-6-diaminopimeloyl-D-ala-D-ala => Undecaprenyl-diphospho-N-acetylmuramoyl-(N-acetylglucosamine)-L-alanyl-D-glutaminyl-meso-2,6-diaminopimeloyl-D-alanyl-D-alanine + ADP + Phosphate + H+ in the cytosol. Undecaprenyl-diphospho-N-acetylmuramoyl-(N-acetylglucosamine)- (EC 6.3.1.2), encoded by ACZ42297.1 or ACZ42296.1.
- (R)-3-hydroxy-cis-myristol-7-eoyl-[acyl-carrier protein] <=> trans-3-cis-7-myristoleoyl-[acyl-carrier protein] + H2O in the cytosol. 3-hydroxyacyl-[acyl-carrier-protein] dehydratase (n-C14:1) (EC 4.2.1.61), encoded by ACZ41594.1.
- H2O2 + trdrd => 2 H2O + trdox in the cytosol. hydrogen peroxide reductase (thioredoxin) (EC 1.11.1.-), encoded by ACZ42582.1.
- Myristoyllipoteichoic acid (n=24), linked, unsubstituted + 24 UDP-N-acetylglucosamine <=> Myristoyllipoteichoic acid (n=24), linked, N-acetyl-D-glucosamine + 24 UDP in the cytosol. myristoyl-lipoteichoic acid synthesis (n=24), linked, N-acetylglucosamine substituted (EC 2.7.8.-), encoded by ACZ41924.1.
- 1,2-diisoheptadecanoyl-sn-glycerol 3-phosphate + CTP => PPi + H+ + CDP-1,2-diisoheptadecanoylglycerol in the cytosol. isoheptadecanoyl-phosphatidate cytidylyltransferase (EC 2.7.7.41), encoded by ACZ42421.1.
- Isotetradecanoyllipoteichoic acid (n=24), linked, unsubstituted + 24 UDP-N-acetylglucosamine <=> Isotetradecanoyllipoteichoic acid (n=24), linked, N-acetyl-D-glucosamine + 24 UDP in the cytosol. isotetradecanoyl-lipoteichoic acid synthesis (n=24), linked, N-acetylglucosamine substituted (EC 2.7.8.-), encoded by ACZ41924.1.
- H2O + TTP => PPi + 2 H+ + dTMP in the cytosol. Nucleoside triphosphate pyrophosphorylase (dttp) (EC 3.6.1.-), encoded by ACZ41866.1.
- 2-Oxobutyrate + 2-Hydroxyethyl-ThPP <=> TPP + 2-Aceto-2-hydroxybutanoate in the cytosol. (S)-2-Aceto-2-hydroxybutanoate pyruvate-lyase (carboxylating) (EC 2.2.1.6), encoded by ACZ41109.1 and ACZ41108.1.
- NAD + 4-(Phosphonooxy)-threonine => 3-Amino-2-oxopropyl phosphate + NADH + CO2 in the cytosol. 4-(phosphonooxy)threonine:NAD oxidoreductase (EC 1.1.1.262), encoded by ACZ43318.1.
- Reduced-Flavoproteins + 2 Cbi(II) + 2 ATP <=> Oxidized-Flavoproteins + 3 H+ + 2 Triphosphate + 2 Adenosyl cobinamide in the cytosol. rxn42230_c0 (EC 2.5.1.17), encoded by ACZ41430.1.
- AMP + Triphosphate <=> ADP + PPi in the cytosol. adenylate kinase (Inorganic triphosphate), encoded by ACZ41653.1.
- 5-Hydroxyisourate + H2O => CO2 + H+ + (R)-Allantoin in the cytosol. rxn04132, no gene assigned.
- H2O + 5-Hydroxyisourate => Allantoin + CO2 + H+ in the cytosol. rxn04133, no gene assigned.
- all-trans-Heptaprenyl diphosphate + Isopentenyldiphosphate => PPi + H+ + Farnesylfarnesylgeraniol in the cytosol. rxn12008 (EC 2.5.1.-), no gene assigned.
- 30 UDP-N-acetyl-D-galactosamine + H2O + 30 UDP-glucose => 30 UDP + 30 H+ + 30 UMP + tcam in the cytosol. TECA4S, no gene assigned.
- ATP + H2CO3 + AIR => ADP + Phosphate + H+ + 5'-Phosphoribosyl-4-carboxy-5-aminoimidazole in the cytosol. NCAIR synthetase and NCAIR mutase, no gene assigned.
- Dethiobiotin + H2O + ATP + 2 NAD + H2S => 2 NADH + PPi + AMP + 3 H+ + BIOT in the cytosol. Biotin synthase, no gene assigned.
- 1,2-Diacyl-sn-glycerol dioctadecanoyl + UDP-glucose => Monoglucosyl-1,2 distearoylglycerol + UDP in the cytosol. stearoyl-UDP-glucosyltransferase (monoglucosyl), no gene assigned.
- UDP-glucose + Monoglucosyl-1,2 distearoylglycerol => UDP + Diglucosyl-1,2 distearoylglycerol in the cytosol. stearoyl-UDP-glucosyltransferase (diglucosyl), no gene assigned.
- 24 CDPglycerol + Diglucosyl-1,2 distearoylglycerol => 24 CMP + 24 H+ + Stearoyllipoteichoic acid (n=24), linked, unsubstituted in the cytosol. stearoyl-lipoteichoic acid synthesis (n=24), linked, unsubstituted (EC 2.7.8.12), no gene assigned.
- Stearoyllipoteichoic acid (n=24), linked, unsubstituted + 24 UDP-N-acetylglucosamine <=> Stearoyllipoteichoic acid (n=24), linked, N-acetyl-D-glucosamine + 24 UDP in the cytosol. stearoyl-lipoteichoic acid synthesis (n=24), linked, N-acetylglucosamine substituted (EC 2.7.8.-), encoded by ACZ41924.1.
- 24 UDP-glucose + Stearoyllipoteichoic acid (n=24), linked, unsubstituted => 24 UDP + Stearoyllipoteichoic acid (n=24), linked, glucose substituted in the cytosol. stearoyl-lipoteichoic acid synthesis (n=24), linked, glucose substituted (EC 2.4.1.52), no gene assigned.
- ATP + 1,2-Diacyl-sn-glycerol dioctadecanoyl => ADP + 1,2-dioctadecanoyl-sn-glycerol 3-phosphate in the cytosol. diacylglycerol kinase (n-C18:0) (EC 2.7.1.107), no gene assigned.
- 1,2-dioctadecanoyl-sn-glycerol 3-phosphate + CTP => CDP-1,2-dioctadecanoylglycerol + PPi + H+ in the cytosol. CDP-diacylglycerol synthetase (n-C18:0) (EC 2.7.7.41), encoded by ACZ42421.1.
- H2O + Adenosine 3-5-bisphosphate => Phosphate + AMP in the cytosol. Adenosine 3',5'-bisphosphate 3'-phosphohydrolase (EC 3.1.3.7), no gene assigned.
- 45 CDPglycerol + N-Acetyl-beta-D-mannosaminyl-1,4-N-acetyl-D- glucosaminyldiphosphoundecaprenol => 45 CMP + 45 H+ + Prenol-45n teichoic acid in the cytosol. CDP-glycerol:poly(glycerophosphate) glycerophosphotransferase (EC 2.7.8.12), no gene assigned.
- 45 UDP-glucose + Prenol-45n teichoic acid => 45 UDP + Prenol-45n teichoic acid-glucose substituted in the cytosol. Poly(glycerol-phosphate) alpha-glucosyltransferase (EC 2.4.1.52), no gene assigned.
- 5-Amino-6--5-phosphoribitylaminouracil + 4--1-D-Ribitylamino-5-aminouracil => Phosphate + 2 6-7-Dimethyl-8--1-D-ribityllumazine in the cytosol. riboflavin synthase alpha chain, no gene assigned.
- NADPH + H+ + 3-Oxohexanoyl-[acp] => 3-hydroxyhexanoyl-acp + NADP in the cytosol. 3-oxoacyl-[acyl-carrier-protein] reductase, no gene assigned.
- 3-hydroxyhexanoyl-acp => H2O + (2E)-Hexenoyl-[acp] in the cytosol. 3-hydroxyacyl-[acyl-carrier-protein] dehydrase, no gene assigned.
- NADPH + H+ + 3-oxododecanoyl-acp => NADP + 3-hydroxydodecanoyl-acp in the cytosol. 3-oxoacyl-[acyl-carrier-protein] reductase, no gene assigned.
- 3-hydroxydodecanoyl-acp => H2O + (2E)-Dodecenoyl-[acp] in the cytosol. 3-hydroxyacyl-[acyl-carrier-protein] dehydrase, no gene assigned.
- Homocysteine + O-Acetyl-L-serine => Acetate + H+ + Cystathionine in the cytosol. rxn11162, no gene assigned.
- H2O + AIR => 2 Formate + 4 H+ + 4-Amino-5-phosphomethyl-2-methylpyrimidine in the cytosol. 4-amino-2-methyl-5-phosphomethylpyrimidine synthetase, no gene assigned.
- NADP + Chlorophyll b => NADPH + O2 + 7(1)-Hydroxychlorophyll a in the cytosol. RXN-7678, no gene assigned.
- NH3 + phosphoribulosylformimino-AICAR-phosphate => H2O + H+ + D-erythro-imidazol-glycerol-phosphate + AICAR in the cytosol. rxn47493_c0, no gene assigned.
- H2O + NO + Cytochrome-C-red => H+ + Nitrite + Cytochrome-C-ox in the cytosol. Nitrite reductase cytochrome-c type, no gene assigned.
- H2CO3 + Holo-[carboxylase] + ATP => Carboxybiotin-carboxyl-carrier protein + ADP + Phosphate + H+ in the cytosol. biotin-carboxyl-carrier-protein:carbon-dioxide ligase (ADP-forming) (EC 6.3.4.14), encoded by (ACZ42567.1 or ACZ42525.1) and ACZ40926.1 and (ACZ42549.1 or ACZ42525.1).
- Acetyl-CoA + Carboxybiotin-carboxyl-carrier protein => Malonyl-CoA + Holo-[carboxylase] in the cytosol. Acetyl-CoA:carbon-dioxide ligase (ADP-forming) (EC 6.4.1.2), encoded by (ACZ42701.1 or ACZ42527.1) and (ACZ42702.1 or ACZ42527.1).

Genes: ACZ41406.1, ACZ40925.1, ACZ41696.1, ACZ41990.1, ACZ42722.1, ACZ41739.1, ACZ40974.1, ACZ41863.1, ACZ41983.1, ACZ41738.1, ACZ41909.1, ACZ42324.1, ACZ41522.1, ACZ42267.1, ACZ42293.1, ACZ42741.1, ACZ42381.1, ACZ41654.1, ACZ41591.1, ACZ42565.1, ACZ42271.1, ACZ41957.1, ACZ42139.1, ACZ42178.1, ACZ41703.1, ACZ41704.1, ACZ41604.1, ACZ42421.1, ACZ41594.1, ACZ43405.1, ACZ43355.1, ACZ41351.1, ACZ43341.1, ACZ43530.1, ACZ41607.1, ACZ42096.1, ACZ41795.1, ACZ42547.1, ACZ43616.1, ACZ42861.1, ACZ42567.1, ACZ42525.1, ACZ40926.1, ACZ42549.1, ACZ43019.1, ACZ41000.1, ACZ41511.1, ACZ43124.1, ACZ41247.1, ACZ42607.1, ACZ41872.1, ACZ41924.1, ACZ40935.1, ACZ42297.1, ACZ42296.1, ACZ41316.1, ACZ42701.1, ACZ42527.1, ACZ42702.1, ACZ40960.1, ACZ43048.1, ACZ42544.1, ACZ41626.1, ACZ41625.1, ACZ41837.1, ACZ42742.1, ACZ41287.1, ACZ41036.1, ACZ41674.1, ACZ41989.1, ACZ41590.1, ACZ41659.1, ACZ41829.1, ACZ42492.1, ACZ42491.1, ACZ42493.1, ACZ41435.1, ACZ42494.1, ACZ41134.1, ACZ42147.1, ACZ43686.1, ACZ42148.1, ACZ40931.1, ACZ41098.1, ACZ41697.1, ACZ43481.1, ACZ42735.1, ACZ42727.1, ACZ41635.1, ACZ41410.1, ACZ41650.1, ACZ41648.1, ACZ42426.1, ACZ41972.1, ACZ41645.1, ACZ41685.1, ACZ41043.1, ACZ41657.1, ACZ41663.1, ACZ41867.1, ACZ41639.1, ACZ42552.1, ACZ41684.1, ACZ41636.1, ACZ41631.1, ACZ40981.1, ACZ41662.1, ACZ41632.1, ACZ42389.1, ACZ42620.1, ACZ41359.1, ACZ41642.1, ACZ41721.1, ACZ42720.1, ACZ42160.1, ACZ41634.1, ACZ40982.1, ACZ41644.1, ACZ41894.1, ACZ41651.1, ACZ42182.1, ACZ41633.1, ACZ41925.1, ACZ42732.1, ACZ41011.1, ACZ41638.1, ACZ41860.1, ACZ41864.1, ACZ41641.1, ACZ42540.1, ACZ42728.1, ACZ41647.1, ACZ41646.1, ACZ41695.1, ACZ41656.1, ACZ41628.1, ACZ41688.1, ACZ42696.1, ACZ41649.1, ACZ41660.1, ACZ43160.1, ACZ40999.1, ACZ41411.1, ACZ42559.1, ACZ41627.1, ACZ41687.1, ACZ41658.1, ACZ41637.1, ACZ41896.1, ACZ41640.1, ACZ41409.1, ACZ41643.1, ACZ42726.1, ACZ42541.1, ACZ41967.1, ACZ42729.1, ACZ41883.1, ACZ43003.1, ACZ41333.1, ACZ42153.1, ACZ41086.1, ACZ43033.1, ACZ41385.1, ACZ40944.1, ACZ42265.1, ACZ40937.1, ACZ41903.1, ACZ41386.1, ACZ41331.1, ACZ41082.1, ACZ41083.1, ACZ41486.1, ACZ41084.1, ACZ41809.1, ACZ43205.1, ACZ42933.1, ACZ42120.1, ACZ42357.1, ACZ41653.1, ACZ42582.1, ACZ43074.1, ACZ41866.1, ACZ41109.1, ACZ41108.1, ACZ41166.1, ACZ43318.1, ACZ41430.1, ACZ41517.1